Xylene degradation in Geobacillus thermoleovorans CCB_US3_UF5
Subsystem of Path2Models BMID000000140560, a genome-scale metabolic model of Geobacillus thermoleovorans CCB_US3_UF5. It holds 4 reactions and 6 genes.
The model assigns no subsystems; reactions are grouped by the KEGG pathway of their KEGG reaction, so a group may be only a fragment of its pathway. Arrows are two-way because the pipeline did not curate directions.

1. 2-Hydroxy-5-methyl-cis,cis-muconate 2-Oxo-5-methyl-cis-muconate isomerase, EC 5.3.2.-
   2-Hydroxy-5-methyl-cis,cis-muconate ⇌ 5-methyl-2-oxo-3-hexene-1,6-dioate  (intracellular)
   Genes: GTCCBUS3UF5_38300
   KEGG R05389

2. R05297, EC 4.2.1.132, 4.2.1.80
   2-Hydroxy-cis-hex-2,4-dienoate + H2O ⇌ 4-hydroxy-2-oxohexanoate  (intracellular)
   KEGG R05297, R05864

3. R05298, EC 4.1.3.-, 4.1.3.39
   pyruvate + propanal ⇌ 4-hydroxy-2-oxohexanoate  (intracellular)
   KEGG R05298

4. acetaldehyde:NAD+ oxidoreductase (CoA-acetylating), EC 1.2.1.10
   H(+) + NADH(2-) + acetyl-CoA(4-) ⇌ CoA + acetaldehyde + NAD(+)  (intracellular)
   Genes: MetaCyc_GJY8_235_MONOMER or MetaCyc_GJY8_876_MONOMER or MetaCyc_GJY8_2371_MONOMER or MetaCyc_GJY8_2401_MONOMER or MetaCyc_GJY8_3664_MONOMER
   KEGG R00228